Urea cycle in Salmonella enterica subsp enterica serovar Newport str CVM 35202
Subsystem of AGORA2 Salmonella enterica subsp enterica serovar Newport str CVM 35202, a genome-scale metabolic model of Salmonella enterica subsp enterica serovar Newport str CVM 35202, version 2.01. It holds 8 reactions and 21 genes.

reaction | equation | compartment | EC | gene rule | PMID
N-acetylglutamate synthase | Acetyl-CoA + L-glutamate → N-acetyl-L-glutamate(2-) + CoA + H+ | cytosol | 2.3.1.1 | 796734.3.834_1.peg | -
Acetylornithine deacetylase, reversible | N(2)-acetyl-L-ornithine + H2O ⇌ Acetate + Ornithine | cytosol | 3.5.1.14, 3.5.1.16 | 796734.3.1795_8.peg or 796734.3.2034_10.peg or 796734.3.3443_14.peg | -
Glycine Amidinotransferase, Cytosolic | L-arginine + Glycine ⇌ guanidinoacetic acid + Ornithine | cytosol | 2.1.4.1 | SEEN202_RS44220 or SEEN202_RS38350 or WP_001072435.1 or SEEN202_RS26195 or WP_000130175.1 | -
ornithine carbamoyltransferase | Carbamoyl phosphate + Ornithine ⇌ L-citrulline + H+ + phosphate | cytosol | 2.1.3.3 | 796734.3.2533_21.peg or 796734.3.2539_21.peg | -
Ornithine Decarboxylase | H+ + Ornithine → CO2 + Putrescine | cytosol | 4.1.1.17 | (SEEN202_RS30155 or WP_001292402.1 or SEEN202_RS28555 or WP_000839738.1) or (SEEN202_RS38955 or SEEN202_RS29650 or WP_000132306.1 or WP_000056595.1) | -
Spermidine Synthase | S-Adenosylmethioninamine + Putrescine → 5-Methylthioadenosine + H+ + Spermidine | cytosol | 2.5.1.16 | SEEN202_RS27885 | -
N-acetyl-g-glutamyl-phosphate reductase | 2-acetamido-5-oxopentanoate + NADP+ + phosphate ⇌ N-acetyl-L-gamma-glutamyl phosphate(3-) + H+ + NADPH | cytosol | 1.2.1.38 | 796734.3.141.peg | -
L-Glutamate 5-Semialdehyde Dehydratase (Spontaneous) | L-Glutamate 5-semialdehyde → 1-Pyrroline-5-carboxylate + H2O + H+ | cytosol | - | - | -